AGORA 1.03 Prevotella buccae ATCC 33574: Vitamin B2 metabolism
Organism: Prevotella buccae ATCC 33574
15 reactions and 15 genes.

- D-ribulose 5-phosphate(2-) -> 3,4-dihydroxy-2-butanone 4-phosphate + Formate + H+ in the cytosol. 3,4-Dihydroxy-2-butanone-4-phosphate synthase (EC 4.1.99.12), encoded by 873513.3.peg.1582.
- 4-(1-D-Ribitylamino)-5-aminouracil + 3,4-dihydroxy-2-butanone 4-phosphate -> 6,7-Dimethyl-8-(1-D-ribityl)lumazine + 2 H2O + phosphate in the cytosol. riboflavin synthase (EC 2.5.1.78, 2.5.1.9), encoded by 873513.3.peg.1015.
- 2 6,7-Dimethyl-8-(1-D-ribityl)lumazine -> 4-(1-D-Ribitylamino)-5-aminouracil + Riboflavin in the cytosol. riboflavin synthase (EC 2.5.1.9), encoded by 873513.3.peg.2097.
- H+ + NADH + Riboflavin -> NAD+ + Reduced riboflavin in the cytosol. flavin reductase (NAD) (EC 1.5.1.36, 1.5.1.41), encoded by g.3531.peg.623.
- ATP + Riboflavin -> ADP + FMN + H+ in the cytosol. Riboflavin Kinase (EC 2.7.1.26), encoded by 873513.3.peg.2562.
- ATP + FMN + H+ -> FAD + Diphosphate in the cytosol. FMN Adenylyltransferase (EC 2.7.7.2), encoded by 873513.3.peg.2562.
- 4 Fe2+ + 4 H+ + O2 -> 4 Fe3+ + 2 H2O in the cytosol. Ferroxidase (EC 1.16.3.1), encoded by g.3531.peg.297.
- GTP + 3 H2O -> 2,5-Diamino-6-hydroxy-4-(5-phosphoribosylamino)-pyrimidine + Formate + 2 H+ + Diphosphate in the cytosol. GTP cyclohydrolase II, encoded by g.3531.peg.420.
- 2,5-Diamino-6-hydroxy-4-(5-phosphoribosylamino)-pyrimidine + H2O + H+ -> 5-Amino-6-(5-phosphoribosylamino)uracil + Ammonium in the cytosol. diaminohydroxyphosphoribosylaminopyrimidine deaminase, encoded by (g.3531.peg.1386 and g.3531.peg.1386) or g.3531.peg.1232.
- 5-Amino-6-(5-phosphoribosylamino)uracil + H+ + NADPH -> 5-Amino-6-(5-phosphoribitylamino)uracil + NADP+ in the cytosol. 5-amino-6-(5-phosphoribosylamino)uracil reductase (EC 1.1.1.193), encoded by 873513.3.peg.240.
- 5-Amino-6-(5-phosphoribitylamino)uracil + H2O -> 4-(1-D-Ribitylamino)-5-aminouracil + phosphate in the cytosol. pyrimidine phosphatase (EC 3.1.3.-, 3.1.3.104), encoded by unknown gene.
- GTP + 3 H2O -> 2,5-Diamino-6-(ribosylamino)-4-(3H)-pyrimidinone 5-phosphate + Formate + 2 H+ + Diphosphate in the cytosol. GTP cyclohydrolase II (25drapp) (EC 3.5.4.25), encoded by 873513.3.peg.1582.
- 2,5-Diamino-6-(ribosylamino)-4-(3H)-pyrimidinone 5-phosphate + H2O + H+ -> 5-Amino-6-(5-phosphoribosylamino)uracil + Ammonium in the cytosol. diaminohydroxyphosphoribosylaminopryrimidine deaminase (25drapp) (EC 3.5.4.26), encoded by 873513.3.peg.240.
- ATP + GTP -> AMP + Guanosine 3-diphosphate 5-triphosphate + H+ in the cytosol. GTP diphosphokinase (EC 2.7.6.5), encoded by g.3531.peg.1597 or g.3531.peg.2260.
- H2O + NMN -> phosphate + N-Ribosylnicotinamide in the cytosol. 5-Nucleotidase (dTMP) (EC 3.1.3.35, 3.1.3.5, 3.1.3.89), encoded by g.3531.peg.640 or g.3531.peg.979 or g.3531.peg.829.